Thiamine metabolism in Plasmodium knowlesi strain H
Subsystem of Plasmodium knowlesi strain H_GCF_000006355.2.faa (wupeng1998/PEAR), a genome-scale metabolic model of Plasmodium knowlesi strain H. It holds 3 reactions and 2 genes.
The model file names no subsystems; reactions are grouped by the subsystem or pathway that their identifiers have in BiGG, VMH, KEGG or MetaCyc, so a group may be only a fragment of its pathway.

1. Thiamin phosphatase (THMP), EC 3.1.3.2
   H2O + Thiamin monophosphate → Phosphate + Thiamin  (cytosol)
   Genes: XP_002262125.1
   MetaNetX MNXR138861

2. Thiamine diphosphokinase (TMDPK), EC 2.7.6.2
   ATP + Thiamin → AMP + H+ + Thiamine diphosphate  (cytosol)
   Genes: XP_002258514.1
   MetaNetX MNXR138867

3. Thiaminase (TMN), EC 3.5.99.2
   H2O + Thiamin → 4-Amino-5-hydroxymethyl-2-methylpyrimidine + 4-Methyl-5-(2-hydroxyethyl)-thiazole + H+  (cytosol)
   MetaNetX MNXR138876